Cardiolipin Biosynthesis CL(i-13:0/i-12:0/i-13:0/a-21:0)[rac] (SMP0431942)

Organism: Mus musculus
Category: Metabolite Pathway / Metabolic

Summary:
Cardiolipin (CL) is an important component of the inner mitochondrial membrane where it constitutes about 20% of the total lipid composition. It is essential for the optimal function of numerous enzymes that are involved in mitochondrial energy metabolism (Wikipedia). Cardiolipin biosynthesis occurs mainly in the mitochondria, but there also exists an alternative synthesis route for CDP-diacylglycerol that takes place in the endoplasmic reticulum. This second route may supplement this pathway. All membrane-localized enzymes are coloured dark green in the image. First, dihydroxyacetone phosphate (or glycerone phosphate) from glycolysis is used by the cytosolic enzyme glycerol-3-phosphate dehydrogenase [NAD(+)] to synthesize sn-glycerol 3-phosphate. Second, the mitochondrial outer membrane enzyme glycerol-3-phosphate acyltransferase esterifies an acyl-group to the sn-1 position of sn-glycerol 3-phosphate to form 1-acyl-sn-glycerol 3-phosphate (lysophosphatidic acid or LPA). Third, the enzyme 1-acyl-sn-glycerol-3-phosphate acyltransferase converts LPA into phosphatidic acid (PA or 1,2-diacyl-sn-glycerol 3-phosphate) by esterifying an acyl-group to the sn-2 position of the glycerol backbone. PA is then transferred to the inner mitochondrial membrane to continue cardiolipin synthesis. Fourth, magnesium-dependent phosphatidate cytidylyltransferase catalyzes the conversion of PA into CDP-diacylglycerol. Fifth, CDP-diacylglycerol--glycerol-3-phosphate 3-phosphatidyltransferase synthesizes phosphatidylglycerophosphate (PGP). Sixth, phosphatidylglycerophosphatase and protein-tyrosine phosphatase dephosphorylates PGP to form phosphatidylglycerol (PG). Last, cardiolipin synthase catalyzes the synthesis of cardiolipin by transferring a phosphatidyl group from a second CDP-diacylglycerol to PG. It requires a divalent metal cation cofactor.

References:
PMID 3027100, PMID 3755721, PMID 3015943, PMID 1721057, PMID 16682971, PMID 16141072